cyanide detoxification I in Nostoc punctiforme
Subsystem of Nostoc-punctiforme (paromita98/RECONSTRUCTION-OF-GENOME-SCALE-METABOLIC-MODEL), a genome-scale metabolic model of Nostoc punctiforme. It holds 3 reactions.

reaction | equation | compartment | EC | gene rule | PMID
Cysteine hydrogen-sulfide-lyase (adding HCN) | HCN + Cysteine ⇌ H+ + H2S + L-3-Cyanoalanine | cytosol | 4.4.1.9 | - | -
L-cysteine hydrogen-sulfide-lyase (adding HCN) | L-Cysteine + HCN → H+ + H2S + L-3-Cyanoalanine | cytosol | 4.4.1.9 | - | -
Cysteine hydrogen-sulfide-lyase (adding HCN) | HCN + D-Cysteine → H+ + H2S + L-3-Cyanoalanine | cytosol | 4.4.1.9 | - | -